Alanine and Aspartate Metabolism in Pseudomonas putida KT2440
Subsystem of OptFlux repository model iJN746, a genome-scale metabolic model of Pseudomonas putida KT2440. It holds 8 reactions and 7 genes.

1. alanine racemase (ALAR), EC 5.1.1.1
   L-Alanine <=> D-Alanine  (cytoplasm)
   Genes: PP_5269

2. L-alanine transaminase (ALATA_L), EC 2.6.1.2
   2-Oxoglutarate + L-Alanine <=> L-Glutamate + Pyruvate  (cytoplasm)

3. Alanyl-tRNA synthetase (ALATRS), EC 6.1.1.7
   L-Alanine + ATP + tRNA(Ala) => L-Alanyl-tRNA(Ala) + AMP + Diphosphate  (cytoplasm)
   Genes: PP_4474

4. L-asparaginase (ASNN), EC 3.5.1.1, 3.5.1.38, 3.5.5.4
   L-Asparagine + H2O => L-Aspartate + Ammonium  (cytoplasm)
   Genes: PP_0495

5. asparagine synthase (glutamine-hydrolysing) (ASNS1), EC 6.3.5.4
   L-Aspartate + ATP + L-Glutamine + H2O => AMP + L-Asparagine + L-Glutamate + H+ + Diphosphate  (cytoplasm)
   Genes: PP_1750

6. L-aspartate oxidase (ASPO1), EC 1.4.3.16, 1.4.3.2
   L-Aspartate + H2O + O2 => Hydrogen peroxide + Ammonium + Oxaloacetate  (cytoplasm)
   Genes: PP_1426

7. L-aspartase (ASPT), EC 4.3.1.1
   L-Aspartate => Fumarate + Ammonium  (cytoplasm)
   Genes: PP_5338

8. Aspartyl-tRNA synthetase (ASPTRS), EC 6.1.1.12, 6.1.1.23
   L-Aspartate + ATP + tRNA(Asp) => AMP + L-Aspartyl-tRNA(Asp) + Diphosphate  (cytoplasm)
   Genes: PP_1213